A KEGG organism pathway
Organism: Flavobacterium psychrophilum V3-5 (Prokaryotes > Bacteria > Bacteroidota > Flavobacterium)
Derived from the reference map by orthology, which does not show that the pathway is active here.

[Genes]
* IA03_05220: endonuclease III [K10773; EC 3.2.2.-, 4.2.99.18]
* IA03_04900: uracil-DNA glycosylase [K03648; EC 3.2.2.27]
* IA03_08050: adenine glycosylase [K03575; EC 3.2.2.31]
* IA03_11670: DNA-3-methyladenine glycosylase [K01246; EC 3.2.2.20]
* IA03_00245: exodeoxyribonuclease III [K01142; EC 3.1.11.2]
* IA03_01380: DNA polymerase I [K02335; EC 2.7.7.7]
* IA03_04105: recombinase RecJ [K07462; EC 3.1.-.-]
* IA03_09000: DNA ligase [K01972; EC 6.5.1.2]

This pathway is Base excision repair - Flavobacterium psychrophilum V3-5.
KEGG pathway fpv03410
Class: Genetic Information Processing > Replication and repair
